One subsystem of Latilactobacillus_sakei_ELA214065__testmultiplegenomes_RAST_fbamodel_SEED_model (TheMEMOLab/SalmonMicrobialGenomeAtlas_SMGA), a genome-scale metabolic model of Latilactobacillus sakei: 8 reactions and 6 genes.
The model file names no subsystems; reactions are grouped by the subsystem or pathway that their identifiers have in BiGG, VMH, KEGG or MetaCyc, so a group may be only a fragment of its pathway.

- ATP + L-Lysine + UDP-N-acetylmuramoyl-L-alanyl-D-glutamate → ADP + Phosphate + H+ + UDP-N-acetylmuramoyl-L-alanyl-D-glutamyl-L-lysine in the cytosol_0. UDP N acetylmuramoyl L alanyl D glutamate L lysine gamma ligase ADP forming (EC 6.3.2.7), encoded by Latilactobacillus_sakei_ELA214065__testmultiplegenomes.RAST.CDS.465.
- ATP + Ala-Ala + UDP-N-acetylmuramoyl-L-alanyl-gamma-D-glutamyl-L-lysine → ADP + Phosphate + H+ + UDPMurAc(oyl-L-Ala-D-gamma-Glu-L-Lys-D-Ala-D-Ala) in the cytosol_0. UDP-N-acetylmuramoyl-L-alanyl-D-glutamyl-L-lysine:alanyl-D-alanine (EC 6.3.2.10), encoded by Latilactobacillus_sakei_ELA214065__testmultiplegenomes.RAST.CDS.321.
- Undecaprenylphosphate + UDPMurAc(oyl-L-Ala-D-gamma-Glu-L-Lys-D-Ala-D-Ala) ⇌ UMP + MurAc(oyl-L-Ala-D-gamma-Glu-L-Lys-D-Ala-D-Ala)-diphospho- undecaprenol in the cytosol_0. UDPMurAcoyl L Ala D gamma Glu L Lys D Ala D Ala undecaprenyl phosphate phospho N acetylmuramoyl pentapeptide transferase (EC 2.7.8.13), encoded by Latilactobacillus_sakei_ELA214065__testmultiplegenomes.RAST.CDS.412.
- Undecaprenylphosphate + UDP-N-acetylmuramoyl-L-alanyl-D-glutamyl-6-carboxy-L-lysyl-D-alanyl- D-alanine ⇌ UMP + Undecaprenyl-diphospho-N-acetylmuramoyl-L-alanyl-D-glutamyl-meso-2-6-diaminopimeloyl-D-alanyl-D-alanine in the cytosol_0. UDP N acetylmuramoyl L alanyl gamma D glutamyl meso 2 6 diaminopimeloyl D alanyl D alanine undecaprenyl phosphate phospho N acetylmuramoyl pentapeptide transferase (EC 2.7.8.13), encoded by Latilactobacillus_sakei_ELA214065__testmultiplegenomes.RAST.CDS.412.
- UDP-N-acetylglucosamine + Undecaprenyl-diphospho-N-acetylmuramoyl-L-alanyl-D-glutamyl-meso-2-6-diaminopimeloyl-D-alanyl-D-alanine ⇌ UDP + Undecaprenyl-diphospho-N-acetylmuramoyl--N-acetylglucosamine-L-ala-D-glu-meso-2-6-diaminopimeloyl-D-ala-D-ala in the cytosol_0. UDP N acetyl D glucosamine undecaprenyl diphospho N acetylmuramoyl L alanyl gamma D glutamyl meso 2 6 diaminopimeloyl D alanyl D alanine 4 beta N acetylglucosaminlytransferase (EC 2.4.1.227), encoded by Latilactobacillus_sakei_ELA214065__testmultiplegenomes.RAST.CDS.410.
- UDP-N-acetylglucosamine + MurAc(oyl-L-Ala-D-gamma-Glu-L-Lys-D-Ala-D-Ala)-diphospho- undecaprenol ⇌ UDP + Undecaprenyl-diphospho-N-acetylmuramoyl-(N-acetylglucosamine)-L-alanyl-gamma-D-glutamyl-L-lysyl-D-alanyl-D-alanine in the cytosol_0. UDP N acetyl D glucosamine N acetyl alpha D muramyloyl L Ala gamma D Glu L Lys D Ala D Ala diphosphoundecaprenol 4 beta N acetylglucosaminlytransferase (EC 2.4.1.227), encoded by Latilactobacillus_sakei_ELA214065__testmultiplegenomes.RAST.CDS.410.
- ATP + NH3 + Undecaprenyl-diphospho-N-acetylmuramoyl-(N-acetylglucosamine)-L-alanyl-gamma-D-glutamyl-L-lysyl-D-alanyl-D-alanine → ADP + Phosphate + H+ + Undecaprenyl-diphospho-N-acetylmuramoyl-(N-acetylglucosamine)-L-alanyl-D-isoglutaminyl-L-lysyl-D-alanyl-D-alanine in the cytosol_0. Undecaprenyl diphospho N acetylmuramoyl N acetylglucosamine L alanyl gamma D glutamyl L lysyl D alanyl D alanine ammonia ligase ADP forming (EC 6.3.5.-), encoded by Latilactobacillus_sakei_ELA214065__testmultiplegenomes.RAST.CDS.1327.
- H2O + Bactoprenyl diphosphate → Phosphate + 2 H+ + Undecaprenylphosphate in the cytosol_0. Undecaprenyl-diphosphate phosphohydrolase (EC 3.6.1.27), encoded by Latilactobacillus_sakei_ELA214065__testmultiplegenomes.RAST.CDS.1446.

Genes: Latilactobacillus_sakei_ELA214065__testmultiplegenomes.RAST.CDS.410, Latilactobacillus_sakei_ELA214065__testmultiplegenomes.RAST.CDS.412, Latilactobacillus_sakei_ELA214065__testmultiplegenomes.RAST.CDS.465, Latilactobacillus_sakei_ELA214065__testmultiplegenomes.RAST.CDS.1327, Latilactobacillus_sakei_ELA214065__testmultiplegenomes.RAST.CDS.321, Latilactobacillus_sakei_ELA214065__testmultiplegenomes.RAST.CDS.1446

Subsystem: Peptidoglycan biosynthesis